One subsystem of SRR9222105.asm1 (Gibbons-Lab/2021_microbiome_course_data), a genome-scale metabolic model of an organism or community that the file does not name: 3 reactions and 1 gene.
The model file names no subsystems; reactions are grouped by the subsystem or pathway that their identifiers have in BiGG, VMH, KEGG or MetaCyc, so a group may be only a fragment of its pathway.

1. Benzoylsuccinyl-CoA thiolase
   CoA + 4 H+ + O-Succinylbenzoyl-CoA <-> Benzoyl-CoA + Succinyl-CoA  (cytosol)

2. Benzaldehyde dehydrogenase, EC 1.2.1.28, 1.2.1.29
   Benzaldehyde + H2O + NAD+ <-> Benzoate + 2 H+ + NADH  (cytosol)

3. Benzoate CoA ligase, EC 6.2.1.25
   ATP + Benzoate + CoA + 4 H+ -> AMP + Benzoyl-CoA + Diphosphate  (cytosol)
   Genes: k141_43_22

Subsystem: Aromatic Compound degradation